One subsystem of Lactobacillus casei UCD174 (Tjmoutinho/Lactobacillus), a genome-scale metabolic model of Lacticaseibacillus casei UCD174: 11 reactions and 7 genes.
The model file names no subsystems; reactions are grouped by the subsystem or pathway that their identifiers have in BiGG, VMH, KEGG or MetaCyc, so a group may be only a fragment of its pathway.

1. CoA:apo-[acyl-carrier-protein] pantetheinephosphotransferase, EC 2.7.8.-, 2.7.8.7
   CoA + apo-ACP <-> Adenosine 3-5-bisphosphate + ACP  (cytosol)
   Genes: 1051659_._3_._peg_._2635

2. ATP:pantothenate 4'-phosphotransferase, EC 2.7.1.33
   ATP + PAN <-> ADP + H+ + 4-phosphopantothenate  (cytosol)
   Genes: 1051659_._3_._peg_._2233 or 1051659_._3_._peg_._2233

3. (R)-4'-Phosphopantothenate:L-cysteine ligase, EC 6.3.2.5
   CTP + L-Cysteine + 4-phosphopantothenate -> PPi + CMP + 2 H+ + (R)-4'-Phosphopantothenoyl-L-cysteine  (cytosol)
   Genes: 1051659_._3_._peg_._1776

4. ATP:pantothenate 4'-phosphotransferase, EC 2.7.1.33
   ATP + N-Pantothenoylcysteine <-> ADP + H+ + (R)-4'-Phosphopantothenoyl-L-cysteine  (cytosol)
   Genes: 1051659_._3_._peg_._2233

5. N-[(R)-4'-Phosphopantothenoyl]-L-cysteine carboxy-lyase, EC 4.1.1.36
   H+ + (R)-4'-Phosphopantothenoyl-L-cysteine -> CO2 + Phosphopantetheine  (cytosol)
   Genes: 1051659_._3_._peg_._1776 and 1051659_._3_._peg_._1776

6. ATP:pantetheine-4'-phosphate adenylyltransferase, EC 2.7.7.3
   ATP + Phosphopantetheine <-> PPi + Dephospho-CoA  (cytosol)
   Genes: 1051659_._3_._peg_._1405

7. ATP:dephospho-CoA 3'-phosphotransferase, EC 2.7.1.24
   ATP + Dephospho-CoA -> ADP + CoA + H+  (cytosol)
   Genes: 1051659_._3_._peg_._1870

8. ATP:pantothenate 4'-phosphotransferase, EC 2.7.1.33, 2.7.1.34
   ATP + Pantetheine <-> ADP + H+ + Phosphopantetheine  (cytosol)
   Genes: 1051659_._3_._peg_._2233

9. (R)-4'-Phosphopantothenate:L-cysteine ligase, EC 6.3.2.5, 6.3.2.51
   ATP + L-Cysteine + 4-phosphopantothenate -> PPi + AMP + 2 H+ + (R)-4'-Phosphopantothenoyl-L-cysteine  (cytosol)
   Genes: 1051659_._3_._peg_._1776

10. (R)-Pantoate:NADP+ 2-oxidoreductase, EC 1.1.1.169
   NADP + Pantoate <-> NADPH + H+ + 2-Dehydropantoate  (cytosol)
   Genes: 1051659_._3_._peg_._1587 or 1051659_._3_._peg_._1587

11. 5,10-Methylenetetrahydrofolate:3-methyl-2-oxobutanoate hydroxymethyltransferase, EC 2.1.2.11
   H2O + 3-Methyl-2-oxobutanoate + 5-10-Methylenetetrahydrofolate <-> Tetrahydrofolate + 2-Dehydropantoate  (cytosol)
   Genes: 1051659_._3_._peg_._1911

Genes: 1051659_._3_._peg_._1776, 1051659_._3_._peg_._1870, 1051659_._3_._peg_._1405, 1051659_._3_._peg_._2635, 1051659_._3_._peg_._2233, 1051659_._3_._peg_._1587, 1051659_._3_._peg_._1911

Subsystem: Pantothenate and CoA biosynthesis